SRR9205807.asm1 (Gibbons-Lab/2021_microbiome_course_data): Nitrogen metabolism
Organism: an organism or community that the file does not name
5 reactions and 4 genes.
The model file names no subsystems; reactions are grouped by the subsystem or pathway that their identifiers have in BiGG, VMH, KEGG or MetaCyc, so a group may be only a fragment of its pathway.

1. Allantoinase, EC 3.5.2.5
   Allantoin + H2O => Allantoate + H+  (cytosol)
   Genes: k141_11_12

2. Glutamate dehydrogenase (NAD), EC 1.4.1.2, 1.4.1.3, 1.4.1.4
   L-Glutamate + H2O + NAD+ <=> 2-Oxoglutarate + 2 H+ + NADH + Ammonia  (cytosol)
   Genes: k141_29_37

3. Glycine cleavage system, cytosol, EC 1.4.4.2, 1.8.1.4, 2.1.2.10
   CO2 + 5,10-Methylenetetrahydrofolate + NADH + Ammonium => Glycine + NAD+ + 5,6,7,8-Tetrahydrofolate  (cytosol)
   Genes: k141_2_196

4. NADH:flavorubredoxin oxidoreductase, EC 1.7.1.14
   H+ + NADH + 2 Nitric oxide => H2O + Nitrous oxide + NAD+  (cytosol)
   Genes: k141_59_51

5. Ureidoglycolate hydrolase, EC 3.5.1.116, 3.5.3.19
   H2O + 2 H+ + (-)-Ureidoglycolate => CO2 + Glyoxylate + 2 Ammonium  (cytosol)